2-Oxocarboxylic acid metabolism - Gallibacterium salpingitidis
KEGG pathway gss01210
Organism: Gallibacterium salpingitidis (Prokaryotes > Bacteria > other Gammaproteobacteria > Gallibacterium)
The steps and any description are KEGG's general ones. This genome's genes are matched to them by orthology.
Class: Pathway map

2-Oxocarboxylic acids, also called 2-oxo acids and alpha-keto acids, are the most elementary set of metabolites that includes pyruvate (2-oxopropanoate), 2-oxobutanoate, oxaloacetate (2-oxosuccinate) and 2-oxoglutarate. This diagram illustrates the architecture of chain extension and modification reaction modules for 2-oxocarboxylic acids. The chain extension module RM001 is a tricarboxylic pathway where acetyl-CoA derived carbon is used to extend the chain length by one. The chain modification modules RM002 (including RM032) and RM033, together with a reductive amination step (RC00006 or RC00036), generate basic and branched-chain amino acids, respectively. The modification module RM030 is used in the biosynthesis of glucosinolates, a class of plant secondary metabolites, for conversion to oxime followed by addition of thio-glucose moiety. Furthermore, the chain extension from 2-oxoadipate to 2-oxosuberate is followed by coenzyme B biosynthesis in methonogenic archaea.

Valine/isoleucine biosynthesis, pyruvate => valine / 2-oxobutanoate => isoleucine (module M00019, complete in this genome):
Step 1: Pyruvate => (S)-2-Acetolactate. (S)-2-Acetolactate + CO2 <=> 2 Pyruvate (R00226, EC 2.2.1.6). Catalysed by acetolactate synthase I/II/III large subunit: ilvG (NYR30_00140), NYR30_05195; acetolactate synthase I/III small subunit: ilvN (NYR30_05200); acetolactate synthase II small subunit: ilvM (NYR30_00145).
Step 2: (S)-2-Acetolactate <=> 3-Hydroxy-3-methyl-2-oxobutanoic acid (R05071, EC 1.1.1.86). Catalysed by ketol-acid reductoisomerase: ilvC (NYR30_10655).
Step 3: 3-Hydroxy-3-methyl-2-oxobutanoic acid => (R)-2,3-Dihydroxy-3-methylbutanoate. (R)-2,3-Dihydroxy-3-methylbutanoate + NADP+ <=> 3-Hydroxy-3-methyl-2-oxobutanoic acid + NADPH + H+ (R04440, EC 1.1.1.86). Catalysed by ketol-acid reductoisomerase: ilvC.
* Alternative to steps 2-3: (S)-2-Acetolactate => (R)-2,3-Dihydroxy-3-methylbutanoate. (R)-2,3-Dihydroxy-3-methylbutanoate + NADP+ <=> (S)-2-Acetolactate + NADPH + H+ (R04439, EC 1.1.1.86). Catalysed by ketol-acid reductoisomerase: ilvC.
Step 4: (R)-2,3-Dihydroxy-3-methylbutanoate => 3-Methyl-2-oxobutanoic acid. (R)-2,3-Dihydroxy-3-methylbutanoate <=> 3-Methyl-2-oxobutanoic acid + H2O (R04441, EC 4.2.1.9). Catalysed by dihydroxy-acid dehydratase: ilvD (NYR30_00155).
Step 5: 3-Methyl-2-oxobutanoic acid <=> L-Valine. L-Valine + 2-Oxoglutarate <=> 3-Methyl-2-oxobutanoic acid + L-Glutamate (R01214, EC 2.6.1.42). Catalysed by branched-chain amino acid aminotransferase: NYR30_06545.
Step 6: New starting compound: 2-Oxobutanoate => (S)-2-Aceto-2-hydroxybutanoate. Pyruvate + 2-Oxobutanoate <=> (S)-2-Aceto-2-hydroxybutanoate + CO2 (R08648, EC 2.2.1.6). Catalysed by acetolactate synthase I/II/III large subunit: ilvG, NYR30_05195; acetolactate synthase I/III small subunit: ilvN; acetolactate synthase II small subunit: ilvM.
Step 7: (S)-2-Aceto-2-hydroxybutanoate <=> (R)-3-Hydroxy-3-methyl-2-oxopentanoate (R05069, EC 1.1.1.86). Catalysed by ketol-acid reductoisomerase: ilvC.
Step 8: (R)-3-Hydroxy-3-methyl-2-oxopentanoate => (R)-2,3-Dihydroxy-3-methylpentanoate. (R)-2,3-Dihydroxy-3-methylpentanoate + NADP+ <=> (R)-3-Hydroxy-3-methyl-2-oxopentanoate + NADPH + H+ (R05068, EC 1.1.1.86). Catalysed by ketol-acid reductoisomerase: ilvC.
Step 9: (R)-2,3-Dihydroxy-3-methylpentanoate => (S)-3-Methyl-2-oxopentanoic acid. (R)-2,3-Dihydroxy-3-methylpentanoate <=> (S)-3-Methyl-2-oxopentanoic acid + H2O (R05070, EC 4.2.1.9). Catalysed by dihydroxy-acid dehydratase: ilvD.
Step 10: (S)-3-Methyl-2-oxopentanoic acid <=> L-Isoleucine. L-Isoleucine + 2-Oxoglutarate <=> (S)-3-Methyl-2-oxopentanoic acid + L-Glutamate (R02199, EC 2.6.1.42). Catalysed by branched-chain amino acid aminotransferase: NYR30_06545.

Citrate cycle, first carbon oxidation, oxaloacetate => 2-oxoglutarate (module M00010, complete in this genome):
Step 1: Oxaloacetate + Acetyl-CoA => Citrate. Citrate + CoA <=> Acetyl-CoA + H2O + Oxaloacetate (R00351, EC 2.3.3.1). Catalysed by citrate synthase: NYR30_03430.
Step 2: Citrate => Isocitrate. Citrate <=> cis-Aconitate + H2O (R01325, EC 4.2.1.3). Catalysed by aconitate hydratase 2 / 2-methylisocitrate dehydratase: acnB (NYR30_02370). Then: Isocitrate <=> cis-Aconitate + H2O (R01900, EC 4.2.1.3). Catalysed by aconitate hydratase 2 / 2-methylisocitrate dehydratase: acnB. Alternatively: Citrate <=> Isocitrate (R01324, EC 4.2.1.3). Catalysed by aconitate hydratase 2 / 2-methylisocitrate dehydratase: acnB.
Step 3: Isocitrate => 2-Oxoglutarate. Isocitrate + NADP+ <=> Oxalosuccinate + NADPH + H+ (R01899, EC 1.1.1.42). Catalysed by isocitrate dehydrogenase: NYR30_03710, icd (NYR30_09005). Then: Oxalosuccinate <=> 2-Oxoglutarate + CO2 (R00268, EC 1.1.1.42). Catalysed by isocitrate dehydrogenase: NYR30_03710, icd. Alternatively: Isocitrate + NADP+ <=> 2-Oxoglutarate + CO2 + NADPH + H+ (R00267, EC 1.1.1.42). Catalysed by isocitrate dehydrogenase: NYR30_03710, icd.

Ornithine biosynthesis, glutamate => ornithine (module M00028, complete in this genome):
Step 1: L-Glutamate => N-Acetyl-L-glutamate. Acetyl-CoA + L-Glutamate <=> CoA + N-Acetyl-L-glutamate (R00259, EC 2.3.1.1). Catalysed by amino-acid N-acetyltransferase: argA (NYR30_02675).
Step 2: N-Acetyl-L-glutamate => N-Acetyl-L-glutamate 5-phosphate. ATP + N-Acetyl-L-glutamate <=> ADP + N-Acetyl-L-glutamate 5-phosphate (R02649, EC 2.7.2.8). Catalysed by acetylglutamate kinase: argB (NYR30_12130).
Step 3: N-Acetyl-L-glutamate 5-phosphate => N-Acetyl-L-glutamate 5-semialdehyde. N-Acetyl-L-glutamate 5-semialdehyde + Orthophosphate + NADP+ <=> N-Acetyl-L-glutamate 5-phosphate + NADPH + H+ (R03443, EC 1.2.1.38). Catalysed by N-acetyl-gamma-glutamyl-phosphate reductase: argC (NYR30_12135).
Step 4: N-Acetyl-L-glutamate 5-semialdehyde => N-Acetylornithine. N-Acetylornithine + 2-Oxoglutarate <=> N-Acetyl-L-glutamate 5-semialdehyde + L-Glutamate (R02283, EC 2.6.1.11). Catalysed by acetylornithine/N-succinyldiaminopimelate aminotransferase: NYR30_04070.
Step 5: N-Acetylornithine => L-Ornithine. N-Acetylornithine + H2O <=> Acetate + L-Ornithine (R00669, EC 3.5.1.16). Catalysed by acetylornithine deacetylase: argE (NYR30_12140).

Leucine biosynthesis, 2-oxoisovalerate => 2-oxoisocaproate (module M00432, complete in this genome):
Step 1: 3-Methyl-2-oxobutanoic acid + Acetyl-CoA => alpha-Isopropylmalate. alpha-Isopropylmalate + CoA <=> Acetyl-CoA + 3-Methyl-2-oxobutanoic acid + H2O (R01213, EC 2.3.3.13). Catalysed by 2-isopropylmalate synthase: leuA (NYR30_02305).
Step 2: alpha-Isopropylmalate => (2R,3S)-3-Isopropylmalate. alpha-Isopropylmalate <=> 2-Isopropylmaleate + H2O (R03968, EC 4.2.1.33). Catalysed by 3-isopropylmalate/(R)-2-methylmalate dehydratase large subunit: leuC (NYR30_02315); 3-isopropylmalate/(R)-2-methylmalate dehydratase small subunit: leuD (NYR30_02320). Then: (2R,3S)-3-Isopropylmalate <=> 2-Isopropylmaleate + H2O (R04001, EC 4.2.1.33). Catalysed by 3-isopropylmalate/(R)-2-methylmalate dehydratase large subunit: leuC; 3-isopropylmalate/(R)-2-methylmalate dehydratase small subunit: leuD.
Step 3: (2R,3S)-3-Isopropylmalate => 4-Methyl-2-oxopentanoate. (2R,3S)-3-Isopropylmalate + NAD+ <=> (2S)-2-Isopropyl-3-oxosuccinate + NADH + H+ (R04426, EC 1.1.1.85). Catalysed by 3-isopropylmalate dehydrogenase: leuB (NYR30_02310). Then: 4-Methyl-2-oxopentanoate + CO2 <=> (2S)-2-Isopropyl-3-oxosuccinate (R01652). Non-enzymatic.

Ectoine biosynthesis, aspartate => ectoine (module M00033, partly present):
Step 1: L-Aspartate => 4-Phospho-L-aspartate. ATP + L-Aspartate <=> ADP + 4-Phospho-L-aspartate (R00480, EC 2.7.2.4). Catalysed by aspartate kinase: lysC (NYR30_04780).
Step 2: 4-Phospho-L-aspartate => L-Aspartate 4-semialdehyde. L-Aspartate 4-semialdehyde + Orthophosphate + NADP+ <=> 4-Phospho-L-aspartate + NADPH + H+ (R02291, EC 1.2.1.11). Catalysed by aspartate-semialdehyde dehydrogenase: asd (NYR30_00805).
Step 3: L-Aspartate 4-semialdehyde => L-2,4-Diaminobutanoate. L-Glutamate + L-Aspartate 4-semialdehyde <=> 2-Oxoglutarate + L-2,4-Diaminobutanoate (R06977, EC 2.6.1.76). Catalysed by diaminobutyrate-2-oxoglutarate transaminase: NYR30_01920.
Step 4: L-2,4-Diaminobutanoate => N(gamma)-Acetyldiaminobutyrate. Reaction R06978. No gene is listed for this step.
Step 5: N(gamma)-Acetyldiaminobutyrate => Ectoine. Reaction R06979. No gene is listed for this step.

Isoleucine biosynthesis, pyruvate => 2-oxobutanoate (module M00535, partly present):
Step 1: Pyruvate => (R)-2-Methylmalate. Reaction R07399. No gene is listed for this step.
Step 2: (R)-2-Methylmalate => 2-Methylmaleate. (R)-2-Methylmalate <=> 2-Methylmaleate + H2O (R03896, EC 4.2.1.35). Catalysed by 3-isopropylmalate/(R)-2-methylmalate dehydratase large subunit: leuC; 3-isopropylmalate/(R)-2-methylmalate dehydratase small subunit: leuD.
Step 3: 2-Methylmaleate => D-erythro-3-Methylmalate. 2-Methylmaleate + H2O <=> D-erythro-3-Methylmalate (R03898, EC 4.2.1.35). Catalysed by 3-isopropylmalate/(R)-2-methylmalate dehydratase large subunit: leuC; 3-isopropylmalate/(R)-2-methylmalate dehydratase small subunit: leuD.
Step 4: D-erythro-3-Methylmalate => 2-Oxobutanoate. 2-Oxobutanoate + CO2 + NADH + H+ <=> D-erythro-3-Methylmalate + NAD+ (R00994, EC 1.1.1.85). Catalysed by 3-isopropylmalate dehydrogenase: leuB.

Further reactions:
* 2-Oxoglutarate <=> L-Glutamate. L-Alanine + 2-Oxoglutarate <=> Pyruvate + L-Glutamate (R00258, EC 2.6.1.2). Catalysed by alanine-synthesizing transaminase: NYR30_12720.
* Links 2-Oxoglutarate + L-Phenylalanine and L-Glutamate + Phenylpyruvate. L-Phenylalanine + 2-Oxoglutarate <=> Phenylpyruvate + L-Glutamate (R00694, EC 2.6.1.1). Catalysed by aspartate aminotransferase: NYR30_04875.
* Links 2-Oxoglutarate + L-Tyrosine and L-Glutamate + 3-(4-Hydroxyphenyl)pyruvate. L-Tyrosine + 2-Oxoglutarate <=> 3-(4-Hydroxyphenyl)pyruvate + L-Glutamate (R00734, EC 2.6.1.1). Catalysed by aspartate aminotransferase: NYR30_04875.
* 2-Oxoglutarate => Succinyl-CoA. 2-Oxoglutarate + CoA + NAD+ <=> Succinyl-CoA + CO2 + NADH + H+ (R08549, EC 1.2.1.105). Catalysed by 2-oxoglutarate dehydrogenase E1 component: sucA (NYR30_03435); dihydrolipoyl dehydrogenase: lpdA (NYR30_03835); 2-oxoglutarate dehydrogenase E2 component (dihydrolipoamide succinyltransferase): odhB (NYR30_03440).
* 2-Oxoadipate => Glutaryl-CoA. 2-Oxoadipate + CoA + NAD+ <=> Glutaryl-CoA + CO2 + NADH + H+ (R01933, EC 1.2.1.-). Catalysed by dihydrolipoyl dehydrogenase: lpdA; 2-oxoglutarate dehydrogenase E2 component (dihydrolipoamide succinyltransferase): odhB.
* Pyruvate => Acetyl-CoA. Pyruvate + CoA + NAD+ <=> Acetyl-CoA + CO2 + NADH + H+ (R00209, EC 1.2.1.104). Catalysed by pyruvate dehydrogenase E1 component: aceE (NYR30_03825); dihydrolipoyl dehydrogenase: lpdA; pyruvate dehydrogenase E2 component (dihydrolipoyllysine-residue acetyltransferase): aceF (NYR30_03830).
* 3-Methyl-2-oxobutanoic acid => 2-Methylpropanoyl-CoA. 3-Methyl-2-oxobutanoic acid + CoA + NAD+ <=> 2-Methylpropanoyl-CoA + CO2 + NADH + H+ (R01210, EC 1.2.1.25). Catalysed by dihydrolipoyl dehydrogenase: lpdA.
* 2-Oxobutanoate <=> (S)-2-Aminobutanoate. (S)-2-Aminobutanoate + 2-Oxoglutarate <=> 2-Oxobutanoate + L-Glutamate (R10991, EC 2.6.1.42). Catalysed by branched-chain amino acid aminotransferase: NYR30_06545.
* (S)-3-Methyl-2-oxopentanoic acid => (S)-2-Methylbutanoyl-CoA. (S)-3-Methyl-2-oxopentanoic acid + CoA + NAD+ <=> (S)-2-Methylbutanoyl-CoA + CO2 + NADH + H+ (R03171, EC 1.2.1.25). Catalysed by dihydrolipoyl dehydrogenase: lpdA.
* Oxaloacetate <=> L-Aspartate. L-Aspartate + 2-Oxoglutarate <=> Oxaloacetate + L-Glutamate (R00355, EC 2.6.1.1). Catalysed by aspartate aminotransferase: NYR30_04875.
* alpha-Isopropylmalate => (2R,3S)-3-Isopropylmalate. (2R,3S)-3-Isopropylmalate <=> alpha-Isopropylmalate (R10170, EC 4.2.1.33). Catalysed by 3-isopropylmalate/(R)-2-methylmalate dehydratase large subunit: leuC; 3-isopropylmalate/(R)-2-methylmalate dehydratase small subunit: leuD.
* (2R,3S)-3-Isopropylmalate => 4-Methyl-2-oxopentanoate. (2R,3S)-3-Isopropylmalate + NAD+ <=> 4-Methyl-2-oxopentanoate + CO2 + NADH + H+ (R10052, EC 1.1.1.85). Catalysed by 3-isopropylmalate dehydrogenase: leuB.
* 4-Methyl-2-oxopentanoate <=> L-Leucine. L-Leucine + 2-Oxoglutarate <=> 4-Methyl-2-oxopentanoate + L-Glutamate (R01090, EC 2.6.1.42). Catalysed by branched-chain amino acid aminotransferase: NYR30_06545.
* 4-Methyl-2-oxopentanoate => 3-Methylbutanoyl-CoA. 4-Methyl-2-oxopentanoate + CoA + NAD+ <=> 3-Methylbutanoyl-CoA + CO2 + NADH + H+ (R01651, EC 1.2.1.25). Catalysed by dihydrolipoyl dehydrogenase: lpdA.
* 2-(2'-Methylthio)ethylmalic acid <=> 3-(2'-Methylthio)ethylmalic acid (R08620, EC 4.2.1.170). Catalysed by 3-isopropylmalate/(R)-2-methylmalate dehydratase large subunit: leuC.
* Links 2-Oxo-5-methylthiopentanoic acid and Homomethionine. 2-Oxo-5-methylthiopentanoic acid + L-Amino acid <=> Homomethionine + 2-Oxo acid (R08622, EC 2.6.1.-). Catalysed by branched-chain amino acid aminotransferase: NYR30_06545.
* 2-(3'-Methylthio)propylmalic acid <=> 3-(3'-Methylthio)propylmalic acid (R08624, EC 4.2.1.170). Catalysed by 3-isopropylmalate/(R)-2-methylmalate dehydratase large subunit: leuC.
* Links 2-Oxo-6-methylthiohexanoic acid and Dihomomethionine. 2-Oxo-6-methylthiohexanoic acid + L-Amino acid <=> Dihomomethionine + 2-Oxo acid (R08626, EC 2.6.1.-). Catalysed by branched-chain amino acid aminotransferase: NYR30_06545.
* 2-(4'-Methylthio)butylmalic acid <=> 3-(4'-Methylthio)butylmalic acid (R08628, EC 4.2.1.170). Catalysed by 3-isopropylmalate/(R)-2-methylmalate dehydratase large subunit: leuC.
* 2-(5'-Methylthio)pentylmalic acid <=> 3-(5'-Methylthio)pentylmalic acid (R08634, EC 4.2.1.170). Catalysed by 3-isopropylmalate/(R)-2-methylmalate dehydratase large subunit: leuC.
* 2-(6'-Methylthio)hexylmalic acid <=> 3-(6'-Methylthio)hexylmalic acid (R08641, EC 4.2.1.170). Catalysed by 3-isopropylmalate/(R)-2-methylmalate dehydratase large subunit: leuC.
* 2-(7'-Methylthio)heptylmalic acid <=> 3-(7'-Methylthio)heptylmalic acid (R08645, EC 4.2.1.170). Catalysed by 3-isopropylmalate/(R)-2-methylmalate dehydratase large subunit: leuC.

Modules complete in this genome:
* Valine/isoleucine biosynthesis, pyruvate => valine / 2-oxobutanoate => isoleucine (M00019)
* Ornithine biosynthesis, glutamate => ornithine (M00028)
* Citrate cycle, first carbon oxidation, oxaloacetate => 2-oxoglutarate (M00010)
* Citrate cycle, second carbon oxidation, 2-oxoglutarate => oxaloacetate (M00011)
* Leucine biosynthesis, 2-oxoisovalerate => 2-oxoisocaproate (M00432)
* Pyruvate oxidation, pyruvate => acetyl-CoA (M00307)

Related pathways:
* Citrate cycle (TCA cycle); Arginine biosynthesis; Alanine, aspartate and glutamate metabolism; Glycine, serine and threonine metabolism; Cysteine and methionine metabolism; Valine, leucine and isoleucine biosynthesis; Lysine biosynthesis; Lysine degradation; Pyruvate metabolism; Propanoate metabolism; Methane metabolism
